Miscellaneous in Streptococcus agalactiae MRI Z1 038
Subsystem of AGORA2 Streptococcus agalactiae MRI Z1 038, a genome-scale metabolic model of Streptococcus agalactiae MRI Z1 038, version 2.01. It holds 10 reactions and 13 genes.

- L-arginine + Glyceraldehyde 3-phosphate <-> H+ + L-N2-(2-Carboxyethyl)arginine + phosphate in the cytosol. D-Glyceraldehyde 3-phosphate phosphatase, encoded by WP_001226242.1 or murA [WP_000357877.1] or SAG0145_RS214765 or SAG0145_RS214650.
- CO2 + H2O <-> H+ + Bicarbonate in the cytosol. Carboxylic Acid Dissociation (EC 4.2.1.1), encoded by SAG0145_RS218220 or (QOR44_RS00825 [WP_000214743.1] or WP_000683374.1).
- Peptidylproline-(Omega=0) <-> Peptidylproline-(Omega=180) in the cytosol. Peptidylproline Cis-Trans-Isomerase (EC 5.2.1.8), encoded by WP_017649018.1.
- tRNA-Containing-N7-Methylguanine + S-Adenosyl-L-homocysteine + H+ <-> tRNA-Guanine + S-Adenosyl-L-methionine in the cytosol. S-Adenosyl-L-Methionine:tRNA Guanine N7-Methyltransferase; (EC 2.1.1.33), encoded by WP_017648064.1.
- 2-Hydroxymethylnaphthalene + NAD+ <-> 2-Naphthaldehyde + H+ + NADH in the cytosol. alcohol:NAD+ oxidoreductase, encoded by QOR44_RS07990 [WP_001200719.1] or SAG0145_RS214245 or SAG0145_RS214250.
- 1-Hydroxymethylnaphthalene + NAD+ <-> 1-Naphthaldehyde + H+ + NADH in the cytosol. alcohol:NAD+ oxidoreductase, encoded by SAG0145_RS214245 or QOR44_RS07990 [WP_001200719.1] or SAG0145_RS214250.
- Primary alcohol + NAD+ <-> Aldehyde + H+ + NADH in the cytosol. primary_alcohol:NAD+ oxidoreductase, encoded by SAG0145_RS214250 or SAG0145_RS214245 or QOR44_RS07990 [WP_001200719.1].
- Secondary alcohol + NAD+ <-> H+ + Ketone + NADH in the cytosol. Secondary_alcohol:NAD+ oxidoreductase, encoded by QOR44_RS07990 [WP_001200719.1] or SAG0145_RS214245 or SAG0145_RS214250.
- D-tagatofuranose 6-phosphate(2-) + CTP <-> D-tagatofuranose 1,6-bisphosphate(4-) + CDP + H+ in the cytosol. CTP:D-Tagatose 6-Phosphate 1-Phosphotransferase, encoded by SAG0145_RS220215.
- D-tagatofuranose 6-phosphate(2-) + ITP(3-) <-> D-tagatofuranose 1,6-bisphosphate(4-) + H+ + IDP(3-) in the cytosol. ITP:D-Tagatose 6-Phosphate 1-Phosphotransferase, encoded by SAG0145_RS220215.